Citric acid cycle in Mycobacterium abscessus 3A 0810 R
Subsystem of AGORA2 Mycobacterium abscessus 3A 0810 R, a genome-scale metabolic model of Mycobacterium abscessus 3A 0810 R, version 2.01. It holds 23 reactions and 28 genes.
Reactions are grouped by the subsystem they have in other AGORA2 strains.

reaction | equation | compartment | EC | gene rule | PMID
ACONTa: aconitase (half-reaction A, Citrate hydro-lyase) | Citrate <-> cis-Aconitate + Water | cytoplasm | 4.2.1.3 | HJ95_RS12070 and HJ95_RS12070 | -
ACONTb: aconitase (half-reaction B, Isocitrate hydro-lyase) | cis-Aconitate + Water <-> Isocitrate | cytoplasm | 4.2.1.3 | HJ95_RS12070 and HJ95_RS12070 | -
ICDHy: Isocitrate Dehydrogenase (NADP) | Isocitrate + Nicotinamide adenine dinucleotide phosphate -> 2-Oxoglutarate + Carbon dioxide + Nicotinamide adenine dinucleotide phosphate - reduced | cytoplasm | 1.1.1.42 | 1001717.3.3859_10.peg or 1001717.3.3859_10.peg | -
OOR2r: 2-oxoglutarate synthase (rev) | Carbon dioxide + Reduced ferredoxin + Succinyl-CoA <-> 2-Oxoglutarate + Coenzyme A + Oxidized ferredoxin + proton | cytoplasm | 1.2.7.3 | 1001717.3.1682_14.peg or 1001717.3.1683_15.peg | -
r0163c: 2-oxoglutarate dehydrogenase | 2-Oxoglutarate + proton + Thiamine diphosphate -> 3-Carboxy-1-hydroxypropyl-ThPP + Carbon dioxide | cytoplasm | 1.2.4.2 | 1001717.3.1397_11.peg | -
3CARLPDH: 3-Carboxy-1-hydroxypropyl-ThPP:lipoamide | 3-Carboxy-1-hydroxypropyl-ThPP + lipoamide <-> S-Succinyldihydrolipoamide + Thiamine diphosphate | cytoplasm | 1.2.4.2 | 1001717.3.1397_11.peg | -
ICL: Isocitrate lyase | Isocitrate -> glyoxylate + Succinate | cytoplasm | 4.1.3.1 | 1001717.3.4358_41.peg | -
SUCD1i: succinate dehydrogenase | Flavin adenine dinucleotide oxidized + Succinate -> Flavin adenine dinucleotide reduced + Fumarate | cytoplasm | - | HJ95_RS07125 or HJ95_RS07120 or ((HJ95_RS03075 or HJ95_RS07110) and unknown gene and (HJ95_RS07115 or HJ95_RS03080)) | -
FRD2: fumarate reductase | Fumarate + Menaquinol 8 -> Menaquinone 8 + Succinate | cytoplasm | 1.3.99.1 | 1001717.3.3848_22.peg or 1001717.3.3849_23.peg or 1001717.3.4687_22.peg or 1001717.3.4688_23.peg | -
MDH3: Malate dehydrogenase (menaquinone 8 as acceptor) | L-malate + Menaquinone 8 -> Menaquinol 8 + Oxaloacetate | cytoplasm | 1.1.5.4 | 1001717.3.2767_40.peg or 1001717.3.3320_40.peg | -
OAASr: Oxaloacetate synthase, reversible | Citrate + Coenzyme A + proton <-> Acetyl-CoA + Water + Oxaloacetate | cytoplasm | 2.3.3.1, 2.3.3.3, 4.1.3.7 | 1001717.3.934.peg or 1001717.3.946.peg | -
PPCKr: phosphoenolpyruvate carboxykinase | ATP + Oxaloacetate <-> ADP + Carbon dioxide + Phosphoenolpyruvate | cytoplasm | 4.1.1.49 | - | -
SUCDimq: succinate dehydrogenase (irreversible) (menaquinone8) | Menaquinone 8 + Succinate -> Fumarate + Menaquinol 8 | cytoplasm | - | 1001717.3.3846_29.peg or 1001717.3.3847_33.peg | -
FRD3: fumarate reductase | 2-Demethylmenaquinol 8 + Fumarate -> 2-Demethylmenaquinone 8 + Succinate | cytoplasm | 1.3.99.1 | 1001717.3.3848_22.peg or 1001717.3.3849_23.peg or 1001717.3.4687_22.peg or 1001717.3.4688_23.peg | -
SUCDi: succinate dehydrogenase (irreversible) | Ubiquinone-8 + Succinate -> Fumarate + Ubiquinol-8 | cytoplasm | 1.3.5.2 | 1001717.3.3846_29.peg or 1001717.3.3847_33.peg | -
FRD7: fumarate reductase | Fumarate + Ubiquinol-8 -> Ubiquinone-8 + Succinate | cytoplasm | 1.3.99.1 | - | -
SUCOAS: succinyl-CoA synthetase (ADP-forming) | ATP + Coenzyme A + Succinate <-> ADP + hydrogenphosphate + Succinyl-CoA | cytoplasm | 6.2.1.5 | 1001717.3.1057_21.peg or 1001717.3.1058_20.peg | -
r0556ci: succinyl-CoA:enzyme N6-(dihydrolipoyl)lysine S-succinyltransferase, irreversible | dihydrolipoamide + Succinyl-CoA -> S-Succinyldihydrolipoamide + Coenzyme A | cytoplasm | - | 1001717.3.1397_11.peg | -
FUM: Fumarase | Fumarate + Water <-> L-malate | cytoplasm | 4.2.1.2 | 1001717.3.1253_36.peg | -
MALFADOi: (S)-Malate:FAD oxidoreductase, irreversible | Flavin adenine dinucleotide oxidized + L-malate -> Flavin adenine dinucleotide reduced + Oxaloacetate | cytoplasm | - | HJ95_RS12310 or HJ95_RS09665 | -
MDH2: Malate dehydrogenase (ubiquinone 8 as acceptor) | L-malate + Ubiquinone-8 -> Oxaloacetate + Ubiquinol-8 | cytoplasm | 1.1.5.4 | 1001717.3.2767_40.peg or 1001717.3.3320_40.peg | -
ME1: malic enzyme (NAD) | L-malate + Nicotinamide adenine dinucleotide -> Carbon dioxide + Nicotinamide adenine dinucleotide - reduced + Pyruvate | cytoplasm | 1.1.1.38 | HJ95_RS18870 | -
SUCD4: succinate dehyrdogenase | Flavin adenine dinucleotide reduced + Ubiquinone-8 <-> Flavin adenine dinucleotide oxidized + Ubiquinol-8 | cytoplasm | 1.3.99.1 | ((HJ95_RS03075 or HJ95_RS07110) and (HJ95_RS03080 or HJ95_RS07115)) or HJ95_RS07125 or HJ95_RS07120 | -